# mRNA surveillance pathway - Plasmodium falciparum Dd2
KEGG pathway pfd03015
Organism: Plasmodium falciparum Dd2 (Eukaryotes > Protists > Alveolates > Apicomplexans)
Genes are placed on KEGG's reference pathway by orthology. The organism may not use every step.
Class: Genetic Information Processing > Translation

Interactions and regulation (reference wiring, genes placed by orthology):
  Key: -> activation, -| inhibition, => induced expression, =| repressed expression, --- binding, -+- dissociation, ..> indirect effect, -/- lost interaction, ... state change.
  PFDG_03252 [CPSF3] --- PFDG_02417 [WDR82]
  PFDG_00142 [ETF1]/PFDG_05310 [ETF1] --- the complex of PFDG_00715 [UPF1] + PFDG_01705 [UPF2]
  the complex of PFDG_00715 [UPF1] + PFDG_01705 [UPF2] --- PFDG_01856 [ERF3]
  PFDG_01856 [ERF3] --- PFDG_03140 [PABPC]

Genes:
  PFDG_01080: hypothetical protein [K12883]
  PFDG_00512: conserved hypothetical protein [K12876]
  PFDG_00548: hypothetical protein [K12877]
  PFDG_02465: eukaryotic initiation factor [K13025; EC 5.6.2.7]
  PFDG_00638: hypothetical protein [K12881]
  PFDG_03406: hypothetical protein similar to DEAD box RNA helicase [K18655; EC 5.6.2.7]
  PFDG_03644: hypothetical protein [K14397]
  PFDG_02229: hypothetical protein [K14376; EC 2.7.7.19]
  PFDG_03252: hypothetical protein similar to cleavage and polyadenylation specifity factor protein [K14403; EC 3.1.27.-]
  PFDG_02417: hypothetical protein [K14962]
  PFDG_01051: hypothetical protein similar to cleavage stimulation factor subunit 1 [K14406]
  PFDG_03140: hypothetical protein [K13126]
  PFDG_00142: hypothetical protein [K03265]
  PFDG_05310: conserved hypothetical protein [K03265]
  PFDG_01856: hypothetical protein similar to translation elongation factor EF-1 [K03267]
  PFDG_00715: ATP-dependent helicase NAM7 [K14326; EC 5.6.2.5, 5.6.2.3]
  PFDG_01705: hypothetical protein [K14327]
  PFDG_01701: serine/threonine-protein phosphatase PP2A catalytic subunit [K04382; EC 3.1.3.16]
  PFDG_04234: conserved hypothetical protein [K11583]
  PFDG_02831: hypothetical protein [K06965]
